One subsystem of BbigeminaBOND (maureencarey/paradigm), a genome-scale metabolic model of an organism or community that the file does not name: 36 reactions and 8 genes.
The model file names no subsystems; reactions are grouped by the subsystem or pathway that their identifiers have in BiGG, VMH, KEGG or MetaCyc, so a group may be only a fragment of its pathway.

reaction | equation | compartment | EC | gene rule | PMID
CAATPS | ATP [cytosol] + 2 Calcium [cytosol] + H2O [cytosol] => ADP [cytosol] + 2 Calcium [extracellular space] + H+ [extracellular space] + Phosphate [cytosol] | several | - | BBBOND_0107560-t26_1-p1 | -
Aminophospholipid translocase (pe1801829Z12Z), extracellular | ATP [cytosol] + H2O [cytosol] + Phosphatidylethanolamine (18:0/18:2(9Z,12Z)) [cytosol] => ADP [cytosol] + H+ [cytosol] + Phosphatidylethanolamine (18:0/18:2(9Z,12Z)) [extracellular space] + Phosphate [cytosol] | several | - | BBBOND_0405110-t26_1-p1 | -
Aminophospholipid translocase (pe18111Z1829Z12Z), extracellular | ATP [cytosol] + H2O [cytosol] + Phosphatidylethanolamine (18:1(11Z)/18:2(9Z,12Z)) [cytosol] => ADP [cytosol] + H+ [cytosol] + Phosphatidylethanolamine (18:1(11Z)/18:2(9Z,12Z)) [extracellular space] + Phosphate [cytosol] | several | - | BBBOND_0405110-t26_1-p1 | -
Aminophospholipid translocase (pe18111Z1835Z9Z12Z), extracellular | ATP [cytosol] + H2O [cytosol] + Phosphatidylethanolamine (18:1(11Z)/18:3(5Z,9Z,12Z)) [cytosol] => ADP [cytosol] + H+ [cytosol] + Phosphatidylethanolamine (18:1(11Z)/18:3(5Z,9Z,12Z)) [extracellular space] + Phosphate [cytosol] | several | - | BBBOND_0405110-t26_1-p1 | -
Aminophospholipid translocase (pe1819Z1819Z), extracellular | ATP [cytosol] + H2O [cytosol] + Phosphatidylethanolamine (18:1(9Z)/18:1(9Z)) [cytosol] => ADP [cytosol] + H+ [cytosol] + Phosphatidylethanolamine (18:1(9Z)/18:1(9Z)) [extracellular space] + Phosphate [cytosol] | several | - | BBBOND_0405110-t26_1-p1 | -
Aminophospholipid translocase (pe1819Z1845Z9Z12Z15Z), extracellular | ATP [cytosol] + H2O [cytosol] + Phosphatidylethanolamine (18:1(9Z)/18:4(5Z,9Z,12Z,15Z)) [cytosol] => ADP [cytosol] + H+ [cytosol] + Phosphatidylethanolamine (18:1(9Z)/18:4(5Z,9Z,12Z,15Z)) [extracellular space] + Phosphate [cytosol] | several | - | BBBOND_0405110-t26_1-p1 | -
Aminophospholipid translocase (pgp18111Z160), extracellular | ATP [cytosol] + H2O [cytosol] + Phosphatidylglycerophosphate (1-(11Z)-octadecenoyl,2-hexadecanoyl, 18:1(11Z)/16:0) [cytosol] => ADP [cytosol] + H+ [cytosol] + Phosphatidylglycerophosphate (1-(11Z)-octadecenoyl,2-hexadecanoyl, 18:1(11Z)/16:0) [extracellular space] + Phosphate [cytosol] | several | - | BBBOND_0405110-t26_1-p1 | -
D fructose transport in via proton symport | D-Fructose [extracellular space] + H+ [extracellular space] => D-Fructose [cytosol] + H+ [cytosol] | several | - | BBBOND_0110990-t26_1-p1 or BBBOND_0111000-t26_1-p1 | -
Aminophospholipid translocase (pail1819Z160), extracellular | ATP [cytosol] + H2O [cytosol] + 1-Phosphatidyl-D-myo-inositol (1-(9Z)-octadecenoyl,2-hexadecanoyl, 18:1(9Z)/16:0) [cytosol] => ADP [cytosol] + H+ [cytosol] + 1-Phosphatidyl-D-myo-inositol (1-(9Z)-octadecenoyl,2-hexadecanoyl, 18:1(9Z)/16:0) [extracellular space] + Phosphate [cytosol] | several | - | BBBOND_0405110-t26_1-p1 | -
Aminophospholipid translocase (pe1801819Z), extracellular | ATP [cytosol] + H2O [cytosol] + Phosphatidylethanolamine (18:0/18:1(9Z)) [cytosol] => ADP [cytosol] + H+ [cytosol] + Phosphatidylethanolamine (18:0/18:1(9Z)) [extracellular space] + Phosphate [cytosol] | several | - | BBBOND_0405110-t26_1-p1 | -
Aminophospholipid translocase (pe1819Z1829Z12Z), extracellular | ATP [cytosol] + H2O [cytosol] + Phosphatidylethanolamine (18:1(9Z)/18:2(9Z,12Z)) [cytosol] => ADP [cytosol] + H+ [cytosol] + Phosphatidylethanolamine (18:1(9Z)/18:2(9Z,12Z)) [extracellular space] + Phosphate [cytosol] | several | - | BBBOND_0405110-t26_1-p1 | -
Aminophospholipid translocase (pg18111Z160), extracellular | ATP [cytosol] + H2O [cytosol] + Phosphatidylglycerol (1-(11Z)-octadecenoyl,2-hexadecanoyl, 18:1(11Z)/16:0) [cytosol] => ADP [cytosol] + H+ [cytosol] + Phosphatidylglycerol (1-(11Z)-octadecenoyl,2-hexadecanoyl, 18:1(11Z)/16:0) [extracellular space] + Phosphate [cytosol] | several | - | BBBOND_0405110-t26_1-p1 | -
Aminophospholipid translocase (pg1819Z160), extracellular | ATP [cytosol] + H2O [cytosol] + Phosphatidylglycerol (1-(9Z)-octadecenoyl,2-hexadecanoyl, 18:1(9Z)/16:0) [cytosol] => ADP [cytosol] + H+ [cytosol] + Phosphatidylglycerol (1-(9Z)-octadecenoyl,2-hexadecanoyl, 18:1(9Z)/16:0) [extracellular space] + Phosphate [cytosol] | several | - | BBBOND_0405110-t26_1-p1 | -
Aminophospholipid translocase (pgp1819Z160), extracellular | ATP [cytosol] + H2O [cytosol] + Phosphatidylglycerophosphate (1-(9Z)-octadecenoyl,2-hexadecanoyl, 18:1(9Z)/16:0) [cytosol] => ADP [cytosol] + H+ [cytosol] + Phosphatidylglycerophosphate (1-(9Z)-octadecenoyl,2-hexadecanoyl, 18:1(9Z)/16:0) [extracellular space] + Phosphate [cytosol] | several | - | BBBOND_0405110-t26_1-p1 | -
Acetate reversible transport via proton symport | Acetate [extracellular space] + H+ [extracellular space] => Acetate [cytosol] + H+ [cytosol] | several | - | BBBOND_0211430-t26_1-p1 | -
Glucose transport  uniport | D-Glucose [extracellular space] => D-Glucose [cytosol] | several | - | BBBOND_0110990-t26_1-p1 or BBBOND_0111000-t26_1-p1 | -
D mannose transport in via proton symport | H+ [extracellular space] + D-Mannose [extracellular space] => H+ [cytosol] + D-Mannose [cytosol] | several | - | BBBOND_0110990-t26_1-p1 or BBBOND_0111000-t26_1-p1 | -
Phosphate reversible transport via symport | H+ [extracellular space] + Phosphate [extracellular space] => H+ [cytosol] + Phosphate [cytosol] | several | - | BBBOND_0104730-t26_1-p1 | -
Ferrous iron uptake (GTP-dependent), plasma membrane | Fe2+ [extracellular space] + GTP [cytosol] + H2O [cytosol] => Fe2+ [cytosol] + GDP [cytosol] + H+ [cytosol] + Phosphate [cytosol] | several | - | BBBOND_0300150-t26_1-p1 or BBBOND_0400130-t26_1-p1 | -
Aminophospholipid translocase (pe1801835Z9Z12Z), extracellular | ATP [cytosol] + H2O [cytosol] + Phosphatidylethanolamine (18:0/18:3(5Z,9Z,12Z)) [cytosol] => ADP [cytosol] + H+ [cytosol] + Phosphatidylethanolamine (18:0/18:3(5Z,9Z,12Z)) [extracellular space] + Phosphate [cytosol] | several | - | BBBOND_0405110-t26_1-p1 | -
Aminophospholipid translocase (pe1801845Z9Z12Z15Z), extracellular | ATP [cytosol] + H2O [cytosol] + Phosphatidylethanolamine (18:0/18:4(5Z,9Z,12Z,15Z)) [cytosol] => ADP [cytosol] + H+ [cytosol] + Phosphatidylethanolamine (18:0/18:4(5Z,9Z,12Z,15Z)) [extracellular space] + Phosphate [cytosol] | several | - | BBBOND_0405110-t26_1-p1 | -
Aminophospholipid translocase (pe18111Z1819Z), extracellular | ATP [cytosol] + H2O [cytosol] + Phosphatidylethanolamine (18:1(11Z)/18:1(9Z)) [cytosol] => ADP [cytosol] + H+ [cytosol] + Phosphatidylethanolamine (18:1(11Z)/18:1(9Z)) [extracellular space] + Phosphate [cytosol] | several | - | BBBOND_0405110-t26_1-p1 | -
Aminophospholipid translocase (pe18111Z1845Z9Z12Z15Z), extracellular | ATP [cytosol] + H2O [cytosol] + Phosphatidylethanolamine (18:1(11Z)/18:4(5Z,9Z,12Z,15Z)) [cytosol] => ADP [cytosol] + H+ [cytosol] + Phosphatidylethanolamine (18:1(11Z)/18:4(5Z,9Z,12Z,15Z)) [extracellular space] + Phosphate [cytosol] | several | - | BBBOND_0405110-t26_1-p1 | -
Aminophospholipid translocase (pe1829Z12Z1835Z9Z12Z), extracellular | ATP [cytosol] + H2O [cytosol] + Phosphatidylethanolamine (18:2(9Z,12Z)/18:3(5Z,9Z,12Z)) [cytosol] => ADP [cytosol] + H+ [cytosol] + Phosphatidylethanolamine (18:2(9Z,12Z)/18:3(5Z,9Z,12Z)) [extracellular space] + Phosphate [cytosol] | several | - | BBBOND_0405110-t26_1-p1 | -
Aminophospholipid translocase (pail18111Z160), extracellular | ATP [cytosol] + H2O [cytosol] + 1-Phosphatidyl-D-myo-inositol (1-(11Z)-octadecenoyl,2-hexadecanoyl, 18:1(11Z)/16:0) [cytosol] => ADP [cytosol] + H+ [cytosol] + 1-Phosphatidyl-D-myo-inositol (1-(11Z)-octadecenoyl,2-hexadecanoyl, 18:1(11Z)/16:0) [extracellular space] + Phosphate [cytosol] | several | - | BBBOND_0405110-t26_1-p1 | -
Aminophospholipid translocase (pe1819Z1835Z9Z12Z), extracellular | ATP [cytosol] + H2O [cytosol] + Phosphatidylethanolamine (18:1(9Z)/18:3(5Z,9Z,12Z)) [cytosol] => ADP [cytosol] + H+ [cytosol] + Phosphatidylethanolamine (18:1(9Z)/18:3(5Z,9Z,12Z)) [extracellular space] + Phosphate [cytosol] | several | - | BBBOND_0405110-t26_1-p1 | -
Uptake of Hexadecanoate by the enterocytes | ATP [cytosol] + CoA [cytosol] + Hexadecanoate (n-C16:0) [extracellular space] => AMP [cytosol] + Palmitoyl-CoA (n-C16:0CoA) [cytosol] + Diphosphate [cytosol] | several | 6.2.1.3 | - | -
Phosphate transport in/out via two Na+ symporter | 2 Sodium [extracellular space] + Phosphate [extracellular space] => 2 Sodium [cytosol] + Phosphate [cytosol] | several | - | - | -
ATP-binding Cassette (ABC) TCDB:3.A.1.208.15 | ATP [cytosol] + Reduced glutathione [cytosol] + H2O [cytosol] => ADP [cytosol] + Reduced glutathione [extracellular space] + H+ [cytosol] + Phosphate [cytosol] | several | - | - | -
Uptake of uptake of Hexadecanoate by the enterocytes by the enterocytes | ATP [cytosol] + CoA [cytosol] + Tetradecanoate (n-C14:0) [extracellular space] => AMP [cytosol] + Diphosphate [cytosol] + Tetradecanoyl-CoA (n-C14:0CoA) [cytosol] | several | - | - | -
Ca ATPase | ATP [cytosol] + Calcium [cytosol] + H2O [cytosol] => ADP [cytosol] + Calcium [extracellular space] + H+ [extracellular space] + Phosphate [cytosol] | several | - | - | -
Alpha ketoglutaratemalate transporter | 2-Oxoglutarate [cytosol] + L-Malate [extracellular space] => 2-Oxoglutarate [extracellular space] + L-Malate [cytosol] | several | - | - | -
Phosphate transport in/out via Na+ symporter | 1.5 Sodium [extracellular space] + Phosphate [extracellular space] => 1.5 Sodium [cytosol] + Phosphate [cytosol] | several | - | - | -
ATPase  cytosolic | ATP [cytosol] + H2O [cytosol] => ADP [cytosol] + H+ [extracellular space] + Phosphate [cytosol] | several | 3.6.4.11, 3.6.3.27, 3.6.4.2, 3.6.3.15, 3.6.4.4, 3.6.3.12, 3.6.3.20, 3.6.4.9, 3.6.3.25, 3.6.3.28, 3.6.3.22, 3.6.3.5, 3.6.3.37, 3.6.3.50, 3.6.3.51, 3.6.3.6, 3.6.3.7, 3.6.4.12, 3.6.3.46, 3.6.4.3, 3.6.4.6, 3.6.3.1, 3.6.3.9, 3.6.3.19, 3.6.3.39, 3.6.3.54, 3.6.4.10, 3.6.1.3, 3.6.4.8, 3.6.3.38, 3.6.3.26, 3.6.3.3, 3.6.3.2, 3.6.3.23, 3.6.3.21, 3.6.3.29, 3.6.3.42, 3.6.3.17, 3.6.3.40, 3.6.3.32, 3.6.3.43, 3.6.3.47, 3.6.3.30, 3.6.3.31, 3.6.3.44, 3.6.3.4, 3.6.1.8, 3.6.3.48, 3.6.3.53, 3.6.4.1, 3.6.3.8, 3.6.4.5, 3.6.3.18, 3.6.3.24, 3.6.1.5, 3.6.3.36, 3.6.3.14, 3.6.3.34, 3.6.3.41, 3.6.3.35, 3.6.4.7, 3.6.3.33, 3.6.3.52, 3.6.4.13, 3.6.3.10, 3.6.3.11, 3.6.3.16, 3.6.1.15, 3.6.3.49 | - | -
Bile Acid Transport by ABCa8 | ATP [cytosol] + H2O [cytosol] + Taurocholic acid [extracellular space] => ADP [cytosol] + H+ [cytosol] + Phosphate [cytosol] + Taurocholic acid [cytosol] | several | - | - | -
ABC bile acid transporter | ATP [cytosol] + H2O [cytosol] + Taurocholic acid [cytosol] => ADP [cytosol] + H+ [cytosol] + Phosphate [cytosol] + Taurocholic acid [extracellular space] | several | - | - | -

Genes: BBBOND_0107560-t26_1-p1, BBBOND_0405110-t26_1-p1, BBBOND_0110990-t26_1-p1, BBBOND_0111000-t26_1-p1, BBBOND_0211430-t26_1-p1, BBBOND_0104730-t26_1-p1, BBBOND_0300150-t26_1-p1, BBBOND_0400130-t26_1-p1

Subsystem: Transport, extracellular